Methionine and cysteine metabolism in Escherichia coli O55 H7 str USDA 5905
Subsystem of AGORA2 Escherichia coli O55 H7 str USDA 5905, a genome-scale metabolic model of Escherichia coli O55 H7 str USDA 5905, version 2.01. It holds 20 reactions and 21 genes.

reaction | equation | compartment | EC | gene rule | PMID
Methyltransferase | 5 Methyltetrahydropteroyltri L glutamate + S-Adenosyl-L-homocysteine + H+ ⇌ S-Adenosyl-L-methionine + Tetrahydropteroyltri L glutamate | cytosol | 2.1.1.- | L241_RS12950 | -
S-adenosylhomocysteine nucleosidase reversible | S-Adenosyl-L-homocysteine + H2O ⇌ Adenine + S-Ribosyl-L-homocysteine | cytosol | 3.2.2.9 | L241_RS16400 and L241_RS16400 | -
S-ribosylhomocysteine cleavage enzyme | S-Ribosyl-L-homocysteine → 4,5-dihydroxy-2,3-pentanedione + L-homocysteine | cytosol | 4.4.1.21 | L241_RS17085 | -
Cystathionine Beta-Synthase | L-homocysteine + L-serine → L-cystathionine + H2O | cytosol | 4.2.1.22 | 926030.3.717_5.peg or 926030.3.724_7.peg | -
cystathionine b-lyase | L-cystathionine + H2O → L-homocysteine + Ammonium + Pyruvate | cytosol | 4.4.1.8 | L241_RS29020 | -
Methionine Synthase | 5-Methyltetrahydrofolate + L-homocysteine → H+ + L-methionine + 5,6,7,8-Tetrahydrofolate | cytosol | 2.1.1.13 | 926030.3.2816.peg | -
Methionine Adenosyltransferase | ATP + H2O + L-methionine → S-Adenosyl-L-methionine + phosphate + Diphosphate | cytosol | 2.5.1.6 | L241_RS18540 | -
L-methionine-S-oxide reductase, reversible | L-Methionine Sulfoxide + Reduced thioredoxin ⇌ H2O + L-methionine + Oxidized thioredoxin | cytosol | 1.8.4.13, 1.8.4.14 | L241_RS01645 | -
cysteine synthase (Thiosulfate) | O-Acetyl-L-serine + Reduced thioredoxin + thiosulfate(2-) ⇌ Acetate + L-cysteine + H+ + Sulfite + Oxidized thioredoxin | cytosol | 2.5.1.47 | L241_RS11850 | -
Cysteine Desulfhydrase | L-cysteine + H2O → Hydrogen sulfide + Ammonium + Pyruvate | cytosol | 4.4.1.1 | L241_RS29020 | -
cysteine synthase | O-Acetyl-L-serine + Hydrogen sulfide → Acetate + L-cysteine + H+ | cytosol | 2.5.1.47 | 926030.3.717_5.peg or 926030.3.724_7.peg | -
O-Acetyl-L-homoserine succinate-lyase (adding cysteine) | O-Acetyl-L-homoserine + L-cysteine → Acetate + L-cystathionine + H+ | cytosol | 2.5.1.48 | 926030.3.2743.peg | -
O-succinylhomoserine lyase reversible | L-cysteine + O-Succinyl-L-homoserine ⇌ L-cystathionine + H+ + Succinate | cytosol | 4.2.99.9 | L241_RS19305 | -
O-succinylhomoserine lyase (elimination), reversible | H2O + O-Succinyl-L-homoserine ⇌ 2-Oxobutanoate + H+ + Ammonium + Succinate | cytosol | 4.2.99.9 | L241_RS19305 | -
5 methyltetrahydropteroyltriglutamate homocysteine S methyltransferase | 5 Methyltetrahydropteroyltri L glutamate + L-homocysteine → L-methionine + Tetrahydropteroyltri L glutamate | cytosol | 2.1.1.14 | 926030.3.2621_18.peg | -
homoserine O-succinyltransferase | L-homoserine + Succinyl-CoA → CoA + O-Succinyl-L-homoserine | cytosol | 2.3.1.46 | 926030.3.2808.peg | -
RE3009C | Phosphoadenosine phosphosulfate + Reduced thioredoxin → 2 H+ + adenosine 3,5-bismonophosphate(4-) + Sulfite + Oxidized thioredoxin | cytosol | - | L241_RS17460 and unknown gene | -
Serine acetyltransferase (EC 2.3.1.30) | Acetyl-CoA + L-serine → O-Acetyl-L-serine + CoA | cytosol | 2.3.1.30 | 926030.3.1088_4.peg or 926030.3.2239_1.peg | -
2-keto-4-methylthiobutyrate transamination | 2-keto-4-methylthiobutyrate + L-glutamate → 2-Oxoglutarate + L-methionine | cytosol | 2.6.1.5, 2.6.1.57 | L241_RS06405 | -
L-Serine Ammonia-Lyase Ec:4.3.1.17 | L-serine → Ammonium + Pyruvate | cytosol | 4.3.1.17 | (L241_RS17650 or L241_RS21920 or L241_RS28470) and (L241_RS21920 or L241_RS17650 or L241_RS28470) | -

Genes: L241_RS12950, L241_RS16400, L241_RS29020, 926030.3.717_5.peg, 926030.3.724_7.peg, L241_RS11850, 926030.3.2808.peg, L241_RS18540, 926030.3.2743.peg, 926030.3.2816.peg, L241_RS01645, 926030.3.2621_18.peg, L241_RS17460, L241_RS17085, 926030.3.1088_4.peg, 926030.3.2239_1.peg, L241_RS19305, L241_RS06405, L241_RS17650, L241_RS21920, L241_RS28470